Amino sugar and nucleotide sugar metabolism in Methanobrevibacter smithii 1 (metagenomic species pangenome msp_0585)
Subsystem of Gut microbiome atlas model msp_0585, a genome-scale metabolic model of Methanobrevibacter smithii 1 (metagenomic species pangenome msp_0585). It holds 17 reactions.
The model file names no subsystems; reactions are grouped by the subsystem or pathway that their identifiers have in BiGG, VMH, KEGG or MetaCyc, so a group may be only a fragment of its pathway.

1. Hexosaminidase (rxn00016), EC 3.2.1.52
   H2O + Chitobiose => 2 N-Acetyl-D-glucosamine  (cytosol)

2. N-Acyl-D-glucosamine 2-epimerase (rxn00897), EC 5.1.3.8
   N-Acetyl-D-glucosamine <=> N-Acetyl-D-mannosamine  (cytosol)

3. CTP:N-acylneuraminate cytidylyltransferase (rxn00827), EC 2.7.7.43
   CTP + Neu5Ac => PPi + CMP-N-acetylneuraminate  (cytosol)

4. D-Glucosamine 1-phosphate 1,6-phosphomutase (rxn01485), EC 5.4.2.10, 5.4.2.2
   D-Glucosamine1-phosphate <=> D-Glucosamine phosphate  (cytosol)

5. D-Glucosamine-6-phosphate ketol-isomerase(deaminating) (rxn00552), EC 3.5.99.6
   H2O + D-Glucosamine phosphate <=> NH3 + D-fructose-6-phosphate  (cytosol)

6. CDPglucose 4,6-hydro-lyase (rxn01750), EC 4.2.1.45
   CDP-glucose => H2O + CDP-4-dehydro-6-deoxy-D-glucose  (cytosol)

7. CDP-4-dehydro-3,6-dideoxy-D-glucose:NAD+ 3-oxydoreductase (rxn02432), EC 1.17.1.1
   NADH + H+ + CDP-4-dehydro-6-deoxy-D-glucose => H2O + NAD + CDP-4-dehydro-3,6-dideoxy-D-glucose  (cytosol)

8. CDP-4-dehydro-3,6-dideoxy-D-glucose:NADP+ 3-oxydoreductase (rxn02433), EC 1.17.1.1
   NADPH + H+ + CDP-4-dehydro-6-deoxy-D-glucose => H2O + NADP + CDP-4-dehydro-3,6-dideoxy-D-glucose  (cytosol)

9. CTP:N-acylneuraminate cytidylyltransferase (rxn02943), EC 2.7.7.43
   CTP + NeuNGc => PPi + CMP-NeuNGc  (cytosol)

10. Acetyl-CoA:D-glucosamine-1-phosphate N-acetyltransferase (rxn03638), EC 2.3.1.157, 2.3.1.4
   Acetyl-CoA + D-Glucosamine1-phosphate => CoA + H+ + N-Acetyl-D-glucosamine1-phosphate  (cytosol)

11. UTP:N-acetyl-alpha-D-glucosamine-1-phosphate uridylyltransferase (rxn00293), EC 2.7.7.23
   UTP + N-Acetyl-D-glucosamine1-phosphate <=> PPi + UDP-N-acetylglucosamine  (cytosol)

12. UDP-N-acetyl-D-glucosamine 2-epimerase (rxn00297), EC 5.1.3.14
   UDP-N-acetylglucosamine <=> UDP-N-acetyl-D-mannosamine  (cytosol)

13. rxn01953, EC 3.1.4.-, 5.1.3.14
   H2O + UDP-N-acetyl-D-mannosamine => UDP + N-Acetyl-D-mannosamine  (cytosol)

14. UDP-N-acetyl-D-mannosamine:NAD+ 1-oxidoreductase (rxn02377), EC 1.1.1.-
   H2O + 2 NAD + UDP-N-acetyl-D-mannosamine => 2 NADH + 3 H+ + UDP-N-acetyl-D-mannosaminouronate  (cytosol)

15. Phosphoenolpyruvate:UDP-N-acetyl-D-glucosamine (rxn00461), EC 2.5.1.7
   UDP-N-acetylglucosamine + Phosphoenolpyruvate <=> Phosphate + H+ + UDP-N-acetylglucosamine enolpyruvate  (cytosol)

16. UDP-N-acetylmuramate:NADP+ oxidoreductase (rxn02285), EC 1.1.1.158
   NADPH + H+ + UDP-N-acetylglucosamine enolpyruvate => NADP + UDP-MurNAc  (cytosol)

17. rxn07476, EC 2.7.8.-
   Undecaprenylphosphate + UDP-L-Ara4FN <=> UDP + Undecaprenyl phosphate alpha-L-Ara4FN  (cytosol)